Vitamin B12 metabolism in Ruminococcaceae nov ERR1022451
Subsystem of AGORA2 Ruminococcaceae nov ERR1022451, a genome-scale metabolic model of Ruminococcaceae nov ERR1022451, version 2.01. It holds 7 reactions and 1 gene.

- ATP + Cobinamide + H+ <-> Adenosyl cobinamide + triphosphate(5-) in the cytosol. Cobinamide adenyltransferase (EC 2.5.1.17), encoded by ERR1022451.contigs.RAST.CDS.2443.
- Adenosyl cobinamide + ATP -> Adenosyl cobinamide phosphate + ADP + H+ in the cytosol. Adenosyl cobinamide kinase (EC 2.7.1.156), no gene assigned.
- Adenosyl cobinamide phosphate + GTP + H+ -> Adenosine-GDP-cobinamide + Diphosphate in the cytosol. Adenosyl cobinamide phosphate guanyltransferase (EC 2.7.1.156), no gene assigned.
- Adenosine-GDP-cobinamide + N1-(alpha-D-ribosyl)-5,6-dimethylbenzimidazole -> Adenosylcobalamin + GMP + H+ in the cytosol. Adenosylcobalamin 5-phosphate synthase (EC 3.1.3.73), no gene assigned.
- 2 S-Adenosyl-L-methionine + Coproporphyrinogen III -> 2 CO2 + 2 5-Deoxyadenosine + 2 L-methionine + Protoporphyrinogen IX in the cytosol. Oxygen Independent coproporphyrinogen-III oxidase (EC 1.3.99.22), no gene assigned.
- ATP + Cob(I)yrinate a,c diamide + H+ -> Adenosyl cobyrinate diamide + triphosphate(5-) in the cytosol. cob(I)yrinic acid a,c-diamide adenosyltransferase (EC 2.5.1.17), encoded by ERR1022451.contigs.RAST.CDS.2443.
- N1-(5-Phospho-alpha-D-ribosyl)-5,6-dimethylbenzimidazole + H2O -> phosphate + N1-(alpha-D-ribosyl)-5,6-dimethylbenzimidazole in the cytosol. alpha-ribazole 5-phosphate phosphatase (EC 3.1.3.-), no gene assigned.